Pyruvate Metabolism in an organism or community that the file does not name
Subsystem of iS_1188 (pascalaldo/bigg_models_data), a genome-scale metabolic model of an organism or community that the file does not name. It holds 9 reactions and 18 genes.

1. acetate kinase, EC 2.7.2.1, 2.7.2.15
   Acetate + ATP ⇌ ADP + Acetyl phosphate  (cytosol)
   Genes: S3367 or S2507 or S1925

2. phosphotransacetylase, EC 2.3.1.8
   Acetyl-CoA + Phosphate ⇌ Acetyl phosphate + CoA  (cytosol)
   Genes: S2508

3. alcohol dehydrogenase (ethanol), EC 1.1.1.1, 1.1.1.71
   Ethanol + NAD+ ⇌ H+ + Acetaldehyde + NADH  (cytosol)
   Genes: S1880 or S1326

4. acetaldehyde dehydrogenase (acetylating), EC 1.2.1.10
   CoA + Acetaldehyde + NAD+ ⇌ Acetyl-CoA + H+ + NADH  (cytosol)
   Genes: S1326

5. pyruvate synthase
   CoA + Pyruvate + 2 flavodoxin semi oxidized ⇌ Acetyl-CoA + H+ + 2 Flavodoxin reduced + CO2  (cytosol)
   Genes: (S0620 and S1451) or (S3080 and S1451)

6. D-lactate dehydrogenase, EC 1.1.1.28
   D-Lactate + NAD+ ⇌ H+ + Pyruvate + NADH  (cytosol)
   Genes: S2347 or S1459

7. pyruvate formate lyase, EC 2.3.1.54
   CoA + Pyruvate → Formate + Acetyl-CoA  (cytosol)
   Genes: (S0961 and S0962) or (S0961 and S3366) or (S3718 and S3717) or ((S0961 and S0962) and S2814)

8. Pyruvate flavodoxin oxidoreductase, EC 1.2.7.-, 1.2.7.1
   CoA + H+ + Pyruvate + flavodoxin-oxidized → Acetyl-CoA + flavodoxin-reduced + CO2  (cytosol)
   Genes: (S0620 and S1451) or (S3080 and S1451)

9. oxaloacetate decarboxylase, EC 1.1.1.38, 1.1.1.40, 4.1.1.3
   Oxaloacetate + H+ → Pyruvate + CO2  (cytosol)
   Genes: S1926